Glutamate metabolism in Streptococcus agalactiae FSL F2 338
Subsystem of AGORA2 Streptococcus agalactiae FSL F2 338, a genome-scale metabolic model of Streptococcus agalactiae FSL F2 338, version 2.01. It holds 6 reactions and 6 genes.

1. glutamate racemase, EC 5.1.1.3
   D-Glutamate <-> L-glutamate  (cytosol)
   Genes: 1154803.3.1285.peg

2. L-Alanine Transaminase, EC 2.6.1.2
   2-Oxoglutarate + L-alanine <-> L-glutamate + Pyruvate  (cytosol)
   Genes: 1154803.3.130.peg

3. ATP:L-glutamate 1-phosphotransferase
   ATP + L-glutamate + proton <-> ADP + L-Glutamyl 1-phosphate  (cytosol)
   Genes: WP_001096752.1 or SAG0045_RS0105535

4. Glutamine Synthetase, EC 6.3.1.2
   ATP + L-glutamate + Ammonium -> ADP + L-glutamine + proton + hydrogenphosphate  (cytosol)
   Genes: 1154803.3.1068_18.peg

5. glutamate dehydrogenase (NADP), EC 1.4.1.4
   L-glutamate + Water + Nicotinamide adenine dinucleotide phosphate <-> 2-Oxoglutarate + proton + Nicotinamide adenine dinucleotide phosphate - reduced + Ammonium  (cytosol)
   Genes: 1154803.3.1666_8.peg

6. 1-pyrroline-5-carboxylate dehydrogenase, EC 1.5.1.12
   1-Pyrroline-5-carboxylate + 2 Water + Nicotinamide adenine dinucleotide -> L-glutamate + proton + Nicotinamide adenine dinucleotide - reduced  (cytosol)